tRNA-uridine 2-thiolation and selenation (bacteria) in an organism or community that the file does not name
Subsystem of bin_207 (David-Lee86/min-com-choc), a genome-scale metabolic model of an organism or community that the file does not name. It holds 11 reactions and 6 genes.

- L-cysteine + a [TusA]-L-cysteine → L-alanine + a [TusA sulfur-carrier protein]-S-sulfanyl-L-cysteine in the cytosol. RXN-22700, encoded by (bin_207_contig14_91370_92743_+) or (bin_207_contig10_112344_112565_+) or (bin_207_contig14_90477_91262_+) or (bin_207_contig10_111325_112347_+) or (bin_207_contig14_91114_91578_+).
- a [TusA sulfur-carrier protein]-S-sulfanyl-L-cysteine + a [TusD]-L-cysteine → a [TusA]-L-cysteine + a [TusD sulfur-carrier protein]-S-sulfanyl-L-cysteine in the cytosol. aldose 1-epimerase, no gene assigned.
- a [TusD sulfur-carrier protein]-S-sulfanyl-L-cysteine + a [TusE sulfur carrier protein]-L-cysteine → a [TusD]-L-cysteine + a [TusE sulfur carrier protein]-S-sulfanylcysteine in the cytosol. RXN-18708, no gene assigned.
- a [TusE sulfur carrier protein]-S-sulfanylcysteine + a [tRNA-uridine 2-sulfurtransferase]-L-cysteine → a [tRNA-uridine 2-sulfurtransferase]-S-sulfanyl-L-cysteine + a [TusE sulfur carrier protein]-L-cysteine in the cytosol. RXN-22699, no gene assigned.
- a uridine34 in tRNA + a [tRNA-uridine 2-sulfurtransferase]-S-sulfanyl-L-cysteine + ATP + a reduced two electron carrier → a 2-thiouridine34 in tRNA + a [tRNA-uridine 2-sulfurtransferase]-L-cysteine + AMP + diphosphate + an oxidized electron carrier + H+ in the cytosol. RXN0-2023, encoded by bin_207_contig14_93086_94171_+.
- a 2-thiouridine34 in tRNA + GTP + a 5,10-methylenetetrahydrofolate + glycine + H2O + an oxidized electron carrier → a 5-carboxymethylaminomethyl-2-thiouridine34 in tRNA + GDP + phosphate + a 7,8-dihydrofolate + 2 H+ + a reduced two electron carrier in the cytosol. RXN-18710, no gene assigned.
- a 5-carboxymethylaminomethyl-2-thiouridine34 in tRNA + H2O + FAD + 2 H+ → a 5-(aminomethyl)-2-thiouridine34 in tRNA + glyoxylate + FADH2 in the cytosol. RXN0-7081, no gene assigned.
- S-adenosyl-L-methionine + a 5-(aminomethyl)-2-thiouridine34 in tRNA → S-adenosyl-L-homocysteine + a 5-[(methylamino)methyl]-2-thiouridine34 in tRNA + H+ in the cytosol. tRNA (5-methylaminomethyl-2-thiouridylate)-methyltransferase, no gene assigned.
- geranyl diphosphate + a 5-[(methylamino)methyl]-2-thiouridine34 in tRNA → a 5-methylaminomethyl-2-(S-geranyl)thiouridine34 in tRNA + diphosphate in the cytosol. RXN-20755, no gene assigned.
- selenophosphate + a 5-methylaminomethyl-2-(S-geranyl)thiouridine34 in tRNA → a 5-methylaminomethyl-2-(Se-phospho)selenouridine34 in tRNA + (2E)-3,7-dimethylocta-2,6-diene-1-thiol in the cytosol. RXN-20756, no gene assigned.
- a 5-methylaminomethyl-2-(Se-phospho)selenouridine34 in tRNA + H2O → a 5-methylaminomethyl-2-selenouridine34 in tRNA + phosphate in the cytosol. RXN-20757, no gene assigned.

Genes: bin_207_contig14_91370_92743_+, bin_207_contig10_112344_112565_+, bin_207_contig14_90477_91262_+, bin_207_contig10_111325_112347_+, bin_207_contig14_91114_91578_+, bin_207_contig14_93086_94171_+